Heme synthesis in Homo sapiens
Subsystem of blankName (saracardoso/Metabolic_Models), a genome-scale metabolic model of Homo sapiens. It holds 4 reactions and 2 genes.

1. Protoporphyrinogen Oxidase, Mitochondrial (MAR01643), EC 1.3.3.4
   3 O2 + 2 protoporphyrinogen IX -> 6 H2O + 2 protoporphyrin  (mitochondria)
   Genes: PPOX
   Evidence: PMID 8771201 Closed in the default model.

2. Ferrochelatase, Mitochondrial (MAR01044), EC 4.99.1.1
   Fe2+ + protoporphyrin -> 2 H+ + heme  (mitochondria)
   Genes: FECH
   Evidence: PMID 7983009 Closed in the default model.

3. Protoporphyrinogen Oxidase (Aerobic) (MAR11316)
   1.5 O2 + protoporphyrinogen IX -> 3 H2O + protoporphyrin  (cytosol)
   Evidence: PMID 21749716 Closed in the default model.

4. Ferrochelatase, Cytosol (MAR11406)
   Fe2+ + protoporphyrin -> 2 H+ + heme  (cytosol)
   Evidence: PMID 21749716

Genes: FECH, PPOX